Phosphatidylcholine Biosynthesis PC(20:4(5Z,8Z,11Z,14Z)/18:1(9Z)) (SMP0014715, PW015586)

Organism: Homo sapiens
Category: Metabolic

Reactions:
1. Ethanolamine + Adenosine triphosphate => Adenosine diphosphate + Hydrogen Ion + O-Phosphoethanolamine; catalyst: Choline kinase alpha (CHKA); EC 2.7.1.82
2. Cytidine triphosphate + O-Phosphoethanolamine => CDP-Ethanolamine + Pyrophosphate; catalyst: Ethanolamine-phosphate cytidylyltransferase (PCYT2); EC 2.7.7.14
3. CDP-Ethanolamine + DG(20:4(5Z,8Z,11Z,14Z)/18:1(9Z)/0:0) => Cytidine monophosphate + PE(20:4(5Z,8Z,11Z,14Z)/18:1(9Z)); catalyst: Choline/ethanolaminephosphotransferase 1 (CEPT1)
4. PE(20:4(5Z,8Z,11Z,14Z)/18:1(9Z)) + S-Adenosylmethionine => S-Adenosylhomocysteine + PE-NMe(20:4(5Z,8Z,11Z,14Z)/18:1(9Z)); catalyst: Phosphatidylethanolamine N-methyltransferase (PEMT)
5. PE-NMe(20:4(5Z,8Z,11Z,14Z)/18:1(9Z)) + S-Adenosylmethionine => PE-NMe2(20:4(5Z,8Z,11Z,14Z)/18:1(9Z)) + S-Adenosylhomocysteine; catalyst: Phosphatidylethanolamine N-methyltransferase (PEMT); EC 2.1.1.71
6. PE-NMe2(20:4(5Z,8Z,11Z,14Z)/18:1(9Z)) + S-Adenosylmethionine => S-Adenosylhomocysteine + PC(20:4(5Z,8Z,11Z,14Z)/18:1(9Z)); catalyst: Phosphatidylethanolamine N-methyltransferase (PEMT); EC 2.1.1.71
7. Choline + Adenosine triphosphate => Adenosine diphosphate + Phosphorylcholine; catalyst: Choline kinase alpha (CHKA)
8. Cytidine triphosphate + Phosphorylcholine => CDP-Choline + Pyrophosphate; catalyst: Choline-phosphate cytidylyltransferase A (PCYT1A); EC 2.7.7.15
9. CDP-Choline + DG(20:4(5Z,8Z,11Z,14Z)/18:1(9Z)/0:0) => Cytidine monophosphate + Hydrogen Ion + PC(20:4(5Z,8Z,11Z,14Z)/18:1(9Z)); catalyst: Choline/ethanolaminephosphotransferase 1 (CEPT1)
10. PS(20:4(5Z,8Z,11Z,14Z)/18:1(9Z)) => Carbon dioxide + PE(20:4(5Z,8Z,11Z,14Z)/18:1(9Z)); catalyst: Phosphatidylserine decarboxylase proenzyme (PISD)

Proteins:
Phosphatidylethanolamine N-methyltransferase (PEMT, Q9UBM1); Phosphatidylserine decarboxylase proenzyme (PISD, Q9UG56); Ethanolamine-phosphate cytidylyltransferase (PCYT2, Q99447); Choline/ethanolaminephosphotransferase 1 (CEPT1, Q9Y6K0); Choline kinase alpha (CHKA, P35790); Choline-phosphate cytidylyltransferase A (PCYT1A, P49585)

Metabolites:
Adenosine diphosphate; Adenosine triphosphate; CDP-Choline; CDP-Ethanolamine; Carbon dioxide; Choline; Cytidine monophosphate; Cytidine triphosphate; DG(20:4(5Z,8Z,11Z,14Z)/18:1(9Z)/0:0); Ethanolamine; Hydrogen Ion; O-Phosphoethanolamine; PC(20:4(5Z,8Z,11Z,14Z)/18:1(9Z)); PE(20:4(5Z,8Z,11Z,14Z)/18:1(9Z)); PE-NMe(20:4(5Z,8Z,11Z,14Z)/18:1(9Z)); PE-NMe2(20:4(5Z,8Z,11Z,14Z)/18:1(9Z)); PS(20:4(5Z,8Z,11Z,14Z)/18:1(9Z)); Phosphorylcholine; Pyrophosphate; S-Adenosylhomocysteine; S-Adenosylmethionine

Summary:
Phosphatidylcholines (PC) are a class of phospholipids that incorporate a phosphocholine headgroup into a diacylglycerol backbone. They are the most abundant phospholipid in eukaryotic cell membranes and has both structural and signalling roles. In eukaryotes, there exist two phosphatidylcholine biosynthesis pathways: the Kennedy pathway and the methylation pathway. The Kennedy pathway begins with the direct phosphorylation of free choline into phosphocholine followed by conversion into CDP-choline and subsequently phosphatidylcholine. It is the major synthesis route in animals. The methylation pathway involves the 3 successive methylations of phosphatidylethanolamine to form phosphatidylcholine. The first reaction of the Kennedy pathway involves the cytosol-localized enzyme choline/ethanolamine kinase catalyzing the conversion of choline into phosphocholine. Second, choline-phosphate cytidylyltransferase, localized to the endoplasmic reticulum membrane, catalyzes the conversion of phosphocholine to CDP-choline. Last, choline/ethanolaminephosphotransferase catalyzes phosphatidylcholine biosynthesis from CDP-choline. It requires either magnesium or manganese ions as cofactors. A parallel Kennedy pathway forms phosphatidylethanolamine from ethanolamine - the only difference being a different enzyme, ethanolamine-phosphate cytidylyltransferase, catalyzing the second step. Phosphatidylethanolamine is also synthesized from phosphatidylserine in the mitochondrial membrane by phosphatidylserine decarboxylase. Phosphatidylethanolamine funnels into the methylation pathway in which phosphatidylethanolamine N-methyltransferase (PEMT) then catalyzes three sequential N-methylation steps to convert phosphatidylethanolamine to phosphatidylcholine. PEMT uses S-adenosyl-L-methionine as a methyl donor.

References:
PMID 19915674, PMID 22791820, PMID 10893425, PMID 24387990, PMID 24387991, PMID 7918629, PMID 9083101, PMID 14702039